Exopolysaccharide biosynthesis - Lysinibacillus sp. CD3-6
KEGG pathway lyc00543
Organism: Lysinibacillus sp. CD3-6 (Prokaryotes > Bacteria > Bacilli > Lysinibacillus)
The steps and any description are KEGG's general ones. This genome's genes are matched to them by orthology.
Class: Metabolism > Glycan biosynthesis and metabolism

Genes
FH508_0003140: undecaprenyl/decaprenyl-phosphate alpha-N-acetylglucosaminyl 1-phosphate transferase [K02851; EC 2.7.8.33, 2.7.8.35]
FH508_0002945: MBOAT family protein [K19294]
FH508_0008165: MBOAT family protein [K19294]
cysE (FH508_0023135): serine O-acetyltransferase [K00640; EC 2.3.1.30]
